One subsystem of AGORA2 Salmonella enterica subsp enterica serovar Agona str 71 E 05, a genome-scale metabolic model of Salmonella enterica subsp enterica serovar Agona str 71 E 05, version 2.01: 3 reactions and 3 genes.

1. 2-Isopentenyl-diphosphate:ATP delta2-isopentenyltransferase
   ATP + Dimethylallyl diphosphate + H+ <=> Isopentenyladenosine-5-triphosphate + Diphosphate  (cytosol)
   Genes: WP_000764711.1 or SA71_RS09035

2. O-Acetyl-L-serine acetate-lyase (adding N6-substituted adenine)
   O-Acetyl-L-serine + trans-Zeatin <=> Acetate + H+ + Lupinate  (cytosol)
   Genes: WP_001109234.1

3. 2-Isopentenyl-diphosphate:ADP delta2-isopentenyltransferase
   ADP + Dimethylallyl diphosphate + H+ <=> Isopnetenyladenosine-5-diphosphate + Diphosphate  (cytosol)
   Genes: SA71_RS09035 or WP_000764711.1

Genes: WP_000764711.1, SA71_RS09035, WP_001109234.1

Subsystem: Zeatin biosynthesis